Pathway: Cyanoamino acid metabolism - Bordetella bronchiseptica RB50
KEGG pathway bbr00460
Organism: Bordetella bronchiseptica RB50 (Prokaryotes > Bacteria > Betaproteobacteria > Bordetella)
Projected from a reference pathway through KEGG orthologs, so not all of it need apply to this organism.
Class: Metabolism > Metabolism of other amino acids

## Reactions
Formamide => Ammonia. Formamide + H2O <=> Formate + Ammonia (R00524, EC 3.5.1.49). Catalysed by formamidase: fmdA (BB1405).
alpha-Aminopropiononitrile => Alanine. alpha-Aminopropiononitrile + 2 H2O <=> Alanine + Ammonia (R03542, EC 3.5.5.1). Catalysed by nitrilase: BB1116.
gamma-Amino-gamma-cyanobutanoate => Glutamate. gamma-Amino-gamma-cyanobutanoate + 2 H2O <=> Glutamate + Ammonia (R01887, EC 3.5.5.1). Catalysed by nitrilase: BB1116.
L-Asparagine => L-Aspartate. L-Asparagine + H2O <=> L-Aspartate + Ammonia (R00485, EC 3.5.1.1). Catalysed by L-asparaginase: ansB (BB0006); L-asparaginase / beta-aspartyl-peptidase: BB3714.
3-Cyano-L-alanine => gamma-Glutamyl-beta-cyanoalanine. 3-Cyano-L-alanine + L-Glutamate <=> gamma-Glutamyl-beta-cyanoalanine + H2O (R03970, EC 2.3.2.2). Catalysed by gamma-glutamyltranspeptidase / glutathione hydrolase: BB1598, BB2516, BB3964, ggt (BB4050), BB4223, BB4243.
3-Aminopropiononitrile => gamma-Glutamyl-beta-aminopropiononitrile. 3-Aminopropiononitrile + L-Glutamate <=> gamma-Glutamyl-beta-aminopropiononitrile + H2O (R03971, EC 2.3.2.2). Catalysed by gamma-glutamyltranspeptidase / glutathione hydrolase: BB1598, BB2516, BB3964, ggt, BB4223, BB4243.
Glycine <=> L-Serine. 5,10-Methylenetetrahydrofolate + Glycine + H2O <=> Tetrahydrofolate + L-Serine (R00945, EC 2.1.2.1). Catalysed by glycine hydroxymethyltransferase: glyA (BB0708), glyA (BB4348).
